SRR9220378.asm1 (Gibbons-Lab/2021_microbiome_course_data): Redox Metabolism
Organism: an organism or community that the file does not name
4 reactions and 5 genes.
The model file names no subsystems; reactions are grouped by the subsystem or pathway that their identifiers have in BiGG, VMH, KEGG or MetaCyc, so a group may be only a fragment of its pathway.

reaction | equation | compartment | EC | gene rule | PMID
ALDD1: Aldehyde dehydrogenase  formaldehyde  NAD | Formaldehyde + H2O + Nicotinamide adenine dinucleotide -> Formate + 2 H+ + Nicotinamide adenine dinucleotide - reduced | cytosol | 1.2.1.46 | k141_12_161 or k141_16_153 | -
FCOAH2: Formyl coa hydrolase | Formyl-CoA(4-) + H2O -> Coenzyme A + Formate + H+ | cytosol | 3.1.2.10 | k141_12_58 | -
CMCBTFL | Carboxymycobactin T (R=8 carbon, final carbon is carboxyl group) [cytosol] + Iron (Fe3+) [extracellular space] -> Iron(III) chelated carboxymycobactin T (R=8 carbon, final carbon is carboxyl group) [cytosol] | several | - | k141_15_84 and k141_19_66 | -
CMCBTFU | Iron(III) chelated carboxymycobactin T (R=8 carbon, final carbon is carboxyl group) -> Carboxymycobactin T (R=8 carbon, final carbon is carboxyl group) + Iron (Fe3+) + H+ | cytosol | - | k141_15_84 and k141_19_66 | -